Propanoate metabolism in Mycobacterium sp. (strain KMS)
Subsystem of Path2Models BMID000000141926, a genome-scale metabolic model of Mycobacterium sp. (strain KMS). It holds 23 reactions and 110 genes.
The model assigns no subsystems; reactions are grouped by the KEGG pathway of their KEGG reaction, so a group may be only a fragment of its pathway. Arrows are two-way because the pipeline did not curate directions.

1. Acetyl-CoA:acetyl-CoA C-acetyltransferase (MNXR341_i), EC 2.3.1.16, 2.3.1.9
   CoA + acetoacetyl-CoA(4-) <=> 2 acetyl-CoA(4-)  (intracellular)
   Genes: Mkms_0251 or Mkms_1540 or Mkms_1805 or Mkms_1816 or Mkms_2836 or Mkms_3159 or Mkms_3286 or Mkms_3869 or Mkms_3938 or Mkms_4227 or Mkms_4411 or Mkms_4580 or Mkms_4724 or Mkms_4764 or Mkms_4776

2. 3-Oxopropanoate:NAD+ oxidoreductase (decarboxylating, CoA-acetylating) (MNXR3607_i), EC 1.2.1.-, 1.2.1.18, 1.2.1.27
   CoA + 3-oxopropanoate + NAD(+) <=> NADH(2-) + CO(2) + acetyl-CoA(4-)  (intracellular)
   Genes: Mkms_0358 or Mkms_1080 or MetaCyc_GH4X_361_MONOMER

3. 3-Oxopropanoate:NADP+ oxidoreductase (decarboxylating, CoA-acetylating) (MNXR5704_i), EC 1.2.1.-, 1.2.1.18
   CO(2) + acetyl-CoA(4-) + NADPH <=> CoA + 3-oxopropanoate + NADP(+)  (intracellular)
   Genes: Mkms_0358 or Mkms_1080

4. beta-alanine:2-oxoglutarate aminotransferase (MNXR32735_i), EC 2.6.1.19, 2.6.1.55
   3-oxopropanoate + L-glutamate <=> beta-alanine zwitterion + 2-oxoglutarate  (intracellular)
   Genes: Mkms_0357 or Mkms_2321 or MetaCyc_GH4X_2338_MONOMER

5. L-Alanine:3-oxopropanoate aminotransferase (MNXR738_i), EC 2.6.1.18
   3-oxopropanoate + L-alanine zwitterion <=> beta-alanine zwitterion + pyruvate  (intracellular)
   Genes: Mkms_0357 or Mkms_2321

6. 3-oxopropanoate:NADP+ oxidoreductase (CoA-malonylating) (MNXR8994_i), EC 1.2.1.-, 1.2.1.18, 1.2.1.75
   H(+) + malonyl-CoA(5-) + NADPH <=> CoA + 3-oxopropanoate + NADP(+)  (intracellular)
   Genes: Mkms_0358 or Mkms_1080

7. Acetyl-CoA:carbon-dioxide ligase (ADP-forming) (MNXR358_i), EC 6.4.1.2
   H(+) + malonyl-CoA(5-) + ADP + phosphate <=> acetyl-CoA(4-) + ATP + bicarbonate  (intracellular)
   Genes: Mkms_4519 or Mkms_1306 or Mkms_3703

8. Propanoyl-CoA:carbon-dioxide ligase (ADP-forming) (MNXR4384_i), EC 6.4.1.3
   H(+) + (S)-methylmalonyl-CoA(5-) + ADP + phosphate <=> ATP + bicarbonate + propionyl-CoA(4-)  (intracellular)
   Genes: Mkms_1311

9. (S)-Methylmalonate semialdehyde:NAD+ oxidoreductase (CoA-propanoylating) (MNXR3609_i), EC 1.2.1.27
   CoA + NAD(+) + (S)-methylmalonate semialdehyde <=> NADH(2-) + CO(2) + propionyl-CoA(4-)  (intracellular)
   Genes: Mkms_0358 or Mkms_1080

10. 3-Oxopropanoate:NAD+ oxidoreductase (decarboxylating, CoA-acetylating) (MNXR15324_i), EC 1.2.1.18
   H(+) + NADH(2-) + (R)-methylmalonyl-CoA(5-) <=> CoA + NAD(+) + (S)-methylmalonate semialdehyde  (intracellular)
   Genes: Mkms_0358 or Mkms_1080

11. 2-Hydroxybutyrate:NAD+ oxidoreductase (MNXR96_i), EC 1.1.1.27
   H(+) + NADH(2-) + 2-oxobutanoate <=> 2-hydroxybutyrate + NAD(+)  (intracellular)
   Genes: Mkms_0391

12. Propane-1,3-diol:NAD+ 1-oxidoreductase (MNXR15038_i), EC 1.1.1.1, 1.1.1.202
   H(+) + NADH(2-) + propanal <=> propan-1-ol + NAD(+)  (intracellular)
   Genes: MetaCyc_GH4X_5910_MONOMER or MetaCyc_GH4X_104_MONOMER or MetaCyc_GH4X_123_MONOMER or MetaCyc_GH4X_149_MONOMER or MetaCyc_GH4X_321_MONOMER or MetaCyc_GH4X_517_MONOMER or MetaCyc_GH4X_772_MONOMER or MetaCyc_GH4X_1097_MONOMER or MetaCyc_GH4X_1121_MONOMER or MetaCyc_GH4X_1417_MONOMER or MetaCyc_GH4X_1513_MONOMER or MetaCyc_GH4X_1586_MONOMER or MetaCyc_GH4X_1630_MONOMER or MetaCyc_GH4X_1680_MONOMER or MetaCyc_GH4X_1702_MONOMER or MetaCyc_GH4X_1769_MONOMER or MetaCyc_GH4X_1894_MONOMER or MetaCyc_GH4X_2080_MONOMER or MetaCyc_GH4X_2350_MONOMER or MetaCyc_GH4X_2415_MONOMER or MetaCyc_GH4X_2489_MONOMER or MetaCyc_GH4X_2616_MONOMER or MetaCyc_GH4X_2735_MONOMER or MetaCyc_GH4X_2845_MONOMER or MetaCyc_GH4X_2847_MONOMER or MetaCyc_GH4X_3269_MONOMER or MetaCyc_GH4X_3312_MONOMER or MetaCyc_GH4X_3469_MONOMER or MetaCyc_GH4X_3495_MONOMER or MetaCyc_GH4X_3844_MONOMER or MetaCyc_GH4X_4016_MONOMER or MetaCyc_GH4X_4720_MONOMER or MetaCyc_GH4X_4787_MONOMER or MetaCyc_GH4X_4823_MONOMER or MetaCyc_GH4X_4907_MONOMER or MetaCyc_GH4X_5132_MONOMER or MetaCyc_GH4X_5253_MONOMER or MetaCyc_GH4X_5477_MONOMER

13. propanoyl-CoA:phosphate propanoyltransferase (MNXR4501_i), EC 2.3.1.8, 2.3.1.n10
   CoA + propanoyl phosphate <=> propionyl-CoA(4-) + phosphate  (intracellular)
   Genes: Mkms_0549

14. Propionyladenylate:CoA propionyltransferase (MNXR5630_i), EC 6.2.1.1, 6.2.1.17
   H(+) + AMP + propionyl-CoA(4-) <=> CoA + propanoyl-AMP(1-)  (intracellular)
   Genes: Mkms_4297 or Mkms_4525 or Mkms_4895

15. ATP:propanoate adenylyltransferase (MNXR5887_i), EC 2.8.3.1, 6.2.1.1, 6.2.1.17
   H(+) + ATP + propionate <=> diphosphate(3-) + propanoyl-AMP(1-)  (intracellular)
   Genes: Mkms_4297 or Mkms_4525 or Mkms_4895

16. Propanoyl-CoA:(acceptor) 2,3-oxidoreductase (MNXR59645_i), EC 1.3.8.7, 1.3.99.3
   Electron-transferring flavoprotein + propionyl-CoA(4-) <=> a reduced electron-transfer flavoprotein + acryloyl-CoA(4-)  (intracellular)
   Genes: Mkms_0107 or Mkms_0222 or Mkms_0223 or Mkms_1627 or Mkms_1946 or Mkms_3247 or Mkms_3808 or Mkms_3813 or Mkms_3817 or Mkms_4154 or Mkms_4391

17. 3-Hydroxypropionyl-CoA hydro-lyase (MNXR4458_i), EC 4.2.1.116, 4.2.1.17
   H2O + acryloyl-CoA(4-) <=> 3-hydroxypropanoyl-CoA(4-)  (intracellular)
   Genes: Mkms_0628 or Mkms_0928 or Mkms_0994 or Mkms_0996 or Mkms_1818 or Mkms_1905 or Mkms_2134 or Mkms_2490 or Mkms_3696 or Mkms_4145 or Mkms_4230 or Mkms_4231 or Mkms_4395 or Mkms_4486 or Mkms_4518 or Mkms_4579 or Mkms_4695 or Mkms_4716 or Mkms_4769 or Mkms_5074

18. propane-1,2-diol hydro-lyase (MNXR7633_i), EC 4.2.1.28
   H2O + propanal <=> propane-1,2-diol  (intracellular)
   Genes: Mkms_5041 or Mkms_5042

19. ATP:propanoate phosphotransferase (MNXR4375_i), EC 2.7.2.1, 2.7.2.15
   ATP + propionate <=> propanoyl phosphate + ADP  (intracellular)
   Genes: Mkms_0550 or MetaCyc_GH4X_554_MONOMER

20. Succinate:CoA ligase (ADP-forming) (MNXR4958_i), EC 6.2.1.4, 6.2.1.5
   ADP + phosphate + succinyl-CoA(5-) <=> CoA + succinate(2-) + ATP  (intracellular)
   Genes: Mkms_4412 or Mkms_4413

21. Succinate:CoA ligase (GDP-forming) (MNXR55927_i), EC 6.2.1.4
   H(+) + CoA + succinate(2-) + GTP <=> GDP(2-) + phosphate + succinyl-CoA(5-)  (intracellular)
   Genes: Mkms_4412 or Mkms_4413

22. (R)-Methylmalonyl-CoA CoA-carbonylmutase (MNXR3604_i), EC 5.4.99.2
   succinyl-CoA(5-) <=> (R)-methylmalonyl-CoA(5-)  (intracellular)
   Genes: Mkms_3183 or Mkms_3184 or Mkms_3899 or Mkms_3900

23. Methylmalonyl-CoA epimerase (MNXR3601_i), EC 5.1.99.1
   (R)-methylmalonyl-CoA(5-) <=> (S)-methylmalonyl-CoA(5-)  (intracellular)
   Genes: Mkms_3939